# Phospholipid Biosynthesis CL(16:0/19:0cycw7/19:0cycw7/14:0) (SMP0001426, PW001410)

Organism: Escherichia coli
Category: Metabolite Pathway / Metabolic

## Reactions
1. Dihydroxyacetone phosphate + Hydrogen Ion + NADPH => NADP + Glycerol 3-phosphate; catalyst: glycerol-3-phosphate dehydrogenase (aerobic) (gpsA); EC 1.1.1.94
2. Acyl carrier protein (acpP) + Glycerol 3-phosphate => Acyl carrier protein (acpP) + LPA(18:1(9Z)/0:0); catalyst: Glycerol-3-phosphate acyltransferase (plsB)
3. LPA(18:1(9Z)/0:0) + Stearoyl-CoA => Coenzyme A + DG(19:1(9Z)/18:1(9Z)/0:0); catalyst: 1-acyl-sn-glycerol-3-phosphate acyltransferase (plsC)
4. Cytidine triphosphate + Hydrogen Ion + DG(19:1(9Z)/18:1(9Z)/0:0) => CDP-DG(19:1(9Z)/18:1(9Z)) + Pyrophosphate; catalyst: Phosphatidate cytidylyltransferase (cdsA)
5. CDP-DG(19:1(9Z)/18:1(9Z)) + Glycerol 3-phosphate => Cytidine monophosphate + Hydrogen Ion + PGP(18:1(9Z)/18:1(9Z)); catalyst: CDP-diacylglycerol--glycerol-3-phosphate 3-phosphatidyltransferase (pgsA)
6. CDP-DG(19:1(9Z)/18:1(9Z)) + L-Serine => Cytidine monophosphate + Hydrogen Ion + PS(19:iso/18:1(9Z)); catalyst: CDP-diacylglycerol--serine O-phosphatidyltransferase (pssA)
7. Acyl carrier protein (acpP) + LPA(18:1(9Z)/0:0) => Acyl carrier protein (acpP) + DG(19:1(9Z)/18:1(9Z)/0:0); catalyst: 1-acyl-sn-glycerol-3-phosphate acyltransferase (plsC)
8. Octadecenoyl-CoA (N-C18:1CoA) + Glycerol 3-phosphate => Coenzyme A + LPA(18:1(9Z)/0:0); catalyst: Glycerol-3-phosphate acyltransferase (plsB)
9. Hydrogen Ion + PS(14:0/19:0cycv8c) => PE(14:0/19:0cycv8c) + Carbon dioxide; catalyst: Phosphatidylserine decarboxylase proenzyme (psd)
10. Hydrogen Ion + PS(19:iso/19:iso) => PE(19:iso/19:iso) + Carbon dioxide; catalyst: cardiolipin synthase c (clsC)
11. Water + PGP(14:0/14:0) => PG(14:0/16:0) + Phosphate; catalyst: phosphatidylglycerophosphatase (pgpB, pgpA)
12. PE(19:iso/19:iso) + PG(14:0/16:0) => Ethanolamine + CL(16:0/19:0cycv8c/19:0cycv8c/14:0); catalyst: cardiolipin synthase c (clsC)

## Linked pathways
glycolysis and pyruvate dehydrogenase (SMP00807)

## Proteins
1-acyl-sn-glycerol-3-phosphate acyltransferase (plsC, P26647); Glycerol-3-phosphate dehydrogenase [NAD(P)+] (gpsA, P0A6S7); Phosphatidylglycerophosphatase A (pgpA, P18200); CDP-diacylglycerol--serine O-phosphatidyltransferase (pssA, P23830); Acyl carrier protein (acpP, P0A6A8); Glycerol-3-phosphate acyltransferase (plsB, P0A7A7); CDP-diacylglycerol--glycerol-3-phosphate 3-phosphatidyltransferase (pgsA, P0ABF8); cardiolipin synthase c (clsC, P75919); Phosphatidate cytidylyltransferase (cdsA, P0ABG1); Phosphatidylserine decarboxylase proenzyme (psd, P0A8K1); Phosphatidylglycerophosphatase B (pgpB, P0A924)

## Metabolites
CDP-DG(19:1(9Z)/18:1(9Z)); CL(16:0/19:0cycv8c/19:0cycv8c/14:0); Carbon dioxide; Coenzyme A; Cytidine monophosphate; Cytidine triphosphate; DG(19:1(9Z)/18:1(9Z)/0:0); Dihydroxyacetone phosphate; Ethanolamine; Glycerol 3-phosphate; Hydrogen Ion; L-Serine; LPA(18:1(9Z)/0:0); NADP; NADPH; Octadecenoyl-CoA (N-C18:1CoA); PE(14:0/19:0cycv8c); PE(19:iso/19:iso); PG(14:0/16:0); PGP(14:0/14:0); PGP(18:1(9Z)/18:1(9Z)); PS(14:0/19:0cycv8c); PS(19:iso/18:1(9Z)); PS(19:iso/19:iso); Phosphate; Pyrophosphate; Stearoyl-CoA; Water

## Description
Phospholipids are membrane components in E. coli. The major phospholipids of E. coli are phosphatidylethanolamine, phosphatidylglycerol, and cardiolipin. All phospholipids contain sn-glycerol-3-phosphate esterified with fatty acids at the sn-1 and sn-2 positions. The reaction starts from a glycerone phosphate (dihydroxyacetone phosphate) produced in glycolysis. The glycerone phosphate is transformed into an sn-glycerol 3-phosphate (glycerol 3 phosphate) by NADPH-driven glycerol-3-phosphate dehydrogenase. sn-Glycerol 3-phosphate is transformed to a 1-acyl-sn-glycerol 3-phosphate (lysophosphatidic acid). This can be achieved by an sn-glycerol-3-phosphate acyltransferase that interacts either with a long-chain acyl-CoA or with an acyl-[acp]. The 1-acyl-sn-glycerol 3-phosphate is transformed into a 1,2-diacyl-sn-glycerol 3-phosphate (phosphatidic acid) through a 1-acylglycerol-3-phosphate O-acyltransferase. This compound is then converted into a CPD-diacylglycerol through a CTP phosphatidate cytididyltransferase. CPD-diacylglycerol can be transformed either into an L-1-phosphatidylserine or an L-1-phosphatidylglycerol-phosphate through a phosphatidylserine synthase or a phosphatidylglycerophosphate synthase, respectively. The L-1-phosphatidylserine transforms into L-1-phosphatidylethanolamine through a phosphatidylserine decarboxylase. On the other hand, L-1-phosphatidylglycerol-phosphate gets transformed into an L-1-phosphatidyl-glycerol through a phosphatidylglycerophosphatase. These 2 products combine to produce a cardiolipin and an ethanolamine. The L-1 phosphatidyl-glycerol can also interact with cardiolipin synthase resulting in a glycerol and a cardiolipin.

## References
PMID 26443744, PMID 8041620, PMID 9278503, PMID 16738553, PMID 10074094, PMID 6251087, PMID 6997313, PMID 1557036, PMID 2995358, PMID 2002065, PMID 9205837, PMID 3042771, PMID 7610040, PMID 3003065, PMID 8195097, PMID 9097040, PMID 2846511, PMID 8940025